374931.10 (emmamglass/PATHGENN): Starch and sucrose metabolism
Organism: Haemophilus influenzae PittGG
9 reactions and 11 genes.
The model file names no subsystems; reactions are grouped by the subsystem or pathway that their identifiers have in BiGG, VMH, KEGG or MetaCyc, so a group may be only a fragment of its pathway.
The model names genes by KEGG entries, such as hiu:HIB_15250. These are probably homologs, not this organism's own genes.

reaction | equation | compartment | EC | gene rule | PMID
1,4-alpha-D-Glucan:orthophosphate alpha-D-glucosyltransferase | Glucose-1-phosphate + Amylose <=> Starch + Phosphate | cytosol | 2.4.1.1 | hiu:HIB_15250 or hiq:CGSHiGG_00445 or hiq:CGSHiGG_00460 or hie:R2846_0835 | -
beta-D-Glucose 1-phosphate 1,6-phosphomutase | beta-D-Glucose 1-phosphate <=> beta-D-Glucose 6-phosphate | cytosol | 5.4.2.6 | mgk:FSB76_05380 | -
UDP glucuronic epimerase | UDPglucuronate <=> UDPgalacturonate | cytosol | 5.1.3.6 | deo:CAY53_10930 | -
D-Glucoside glucohydrolase | D-Glucoside + H2O <=> ROH + D-Glucose | cytosol | 3.2.1.21 | now:GBF35_11770 or noa:BKM31_32915 | -
Cellobiose Glucohydrolase | CELB + H2O <=> 2 beta-D-Glucose | cytosol | 3.2.1.21 | now:GBF35_11770 or noa:BKM31_32915 | -
Adenosine Diphosphate Glucose Pyrophosphorylase | ATP + Glucose-1-phosphate => ADPglucose + PPi | cytosol | 2.7.7.27 | hiq:CGSHiGG_00450 | -
rxn11965 | TRHL + Protein N-pros-phosphohistidine <=> Trehalose 6-phosphate + Protein histidine | cytosol | 2.7.1.69 | hiq:CGSHiGG_02305 | -
Protein-N(pai)-phosphohistidine:sugar N(pai)-phosphotransferase | Maltose + Protein N-pros-phosphohistidine <=> maltose-6-phosphate + Protein histidine | cytosol | 2.7.1.69 | hiq:CGSHiGG_02305 | -
Sucrose-Phosphatase | 6-Phosphosucrose + H2O => Sucrose + Phosphate | cytosol | 3.1.3.24 | nhl:Nhal_2558 | -

Genes: hiu:HIB_15250, hiq:CGSHiGG_00445, hiq:CGSHiGG_00460, hie:R2846_0835, mgk:FSB76_05380, deo:CAY53_10930, now:GBF35_11770, noa:BKM31_32915, hiq:CGSHiGG_00450, hiq:CGSHiGG_02305, nhl:Nhal_2558